Reactions with no subsystem in an organism or community that the file does not name (part 9 of 34)
Subsystem of consensus_com (YunliEricHsieh/IMIC), a genome-scale metabolic model of an organism or community that the file does not name. It holds 8999 reactions and 2728 genes.

1729. Ornithine Decarboxylase
   H+ + Ornithine => Putrescine + CO2  (c 2)
   Genes: PP4_04030

1730. Carboxyspermidine dehydrogenase
   H+ + Putrescine + L-Aspartate 4-semialdehyde + NADPH => NADP+ + H2O + Carboxyspermidine  (c 2)
   Genes: PP4_20960 or PP4_37140

1731. Carboxynorspermidine decarboxylase
   H+ + Carboxyspermidine => Spermidine + CO2  (c 2)
   Genes: PP4_28810

1732. Putrescine:oxygen oxidoreductase (deaminating)
   Putrescine + O2 + H2O => 4-Aminobutanal + Ammonium + Hydrogen peroxide  (c 2)
   Genes: PP4_11020 and PP4_28770

1733. carboxyspermidine:NADP+ oxidoreductase_c
   H+ + Putrescine + L-Aspartate 4-semialdehyde + NADPH => NADP+ + Carboxyspermidine + H2O  (c 2)
   Genes: PP4_03930

1734. carboxyspermidine carboxy-lyase (spermidine-forming)_c
   H+ + Carboxyspermidine => Spermidine + CO2  (c 2)

1735. carboxyspermidine:NADP+ oxidoreductase_c
   NADP+ + Carboxyspermidine + H2O => H+ + Putrescine + L-Aspartate 4-semialdehyde + NADPH  (c 2)
   Genes: PP4_24010

1736. L-Homoserine:NAD+ oxidoreductase
   H+ + NADH + L-Aspartate 4-semialdehyde => L-Homoserine + NAD+  (c 2)
   Genes: PP4_42410

1737. Homoserine kinase
   ATP + L-Homoserine => H+ + O-Phospho-L-homoserine + ADP  (c 2)
   Genes: PP4_43410

1738. Threonine synthase
   O-Phospho-L-homoserine + H2O => L-Threonine + Phosphate  (c 2)
   Genes: PP4_50890 or PP4_50900 or (PP4_20710 and PP4_20730 and PP4_20740)

1739. Threonine phosphotransferase
   O-Phospho-L-serine + L-Threonine => L-Threonine O-3-phosphate + L-Serine  (c 2)

1740. Phospho-threonine phosphatase
   L-Threonine O-3-phosphate + H2O => L-Threonine + Phosphate  (c 2)
   Genes: PP4_36420 or PP4_52540

1741. Threonine aldolase
   L-Threonine => Glycine + Acetaldehyde  (c 2)
   Genes: PP4_03480

1742. methionyl aminopeptidase_c
   L-Asparagine + Glycine => gly-asn-L + H2O  (c 2)
   Genes: PP4_39820

1743. methionyl aminopeptidase_c
   gly-asn-L + H2O => L-Asparagine + Glycine  (c 2)
   Genes: PP4_39820

1744. L-Asparagine:tRNA(Asn) ligase (AMP-forming)
   L-Asparagine + ATP + tRNA(Asn)-c0 => H+ + Diphosphate + AMP + Asn-tRNA(Asn)-c0  (c 2)
   Genes: PP4_29140

1745. L-Asparagine:tRNA(Asn) ligase (AMP-forming)
   H+ + Diphosphate + AMP + Asn-tRNA(Asn)-c0 => L-Asparagine + ATP + tRNA(Asn)-c0  (c 2)
   Genes: PP4_29140

1746. L-Aspartate:tRNAAsn ligase (AMP-forming)
   L-Aspartate + ATP + tRNA(Asn)-c0 => H+ + Diphosphate + AMP + Asp-tRNA(Asn)-c0  (c 2)

1747. asparaginyl-tRNA synthase (glutamine-hydrolysing)
   ATP + L-Glutamine + 2 H2O + Asp-tRNA(Asn)-c0 => 2 H+ + L-Asparagine + ADP + L-Glutamate + Phosphate + tRNA(Asn)-c0  (c 2)
   Genes: PP4_17050

1748. Phenylacetyl-CoA:L-glutamine alpha-N-phenylacetyltransferase
   4-Hydroxyphenylacetyl-CoA-c0 + L-Glutamate => 2 H+ + CoA + p-Hydroxyphenylacetylglutamate-c0  (c 2)
   Genes: PP4_39790

1749. dTDP-3-amino-3,6-dideoxy-alpha-D-glucopyranose:2-oxoglutarate aminotransferase
   dTDP-3-oxo-6-deoxy-D-glucose-c0 + L-Glutamate => 2-Oxoglutarate + dTDP-3-amino-3,6-dideoxy-D-glucose-c0  (c 2)
   Genes: PP4_41720

1750. Procollagen-L-proline,2-oxoglutarate:oxygen oxidoreductase (4-hydroxylating)
   2-Oxoglutarate + O2 + Procollagen L-proline-c0 => CO2 + Succinate + Procollagen trans-4-hydroxy-L-proline-c0  (c 2)
   Genes: PP4_26080 or PP4_26090 or PP4_35980 and PP4_35730 or PP4_37140

1751. LL-2,6-diaminoheptanedioate:2-oxoglutarate aminotransferase
   2-Oxoglutarate + LL-2,6-Diaminoheptanedioate => H+ + 2,3,4,5-Tetrahydrodipicolinate + L-Glutamate + H2O  (c 2)
   Genes: PP4_47040 and PP4_47050

1752. L-2,4-diaminobutyrate:2-oxoglutarate 4-aminotransferase
   L-Aspartate 4-semialdehyde + L-Glutamate => 2-Oxoglutarate + L-2,4-Diaminobutanoate  (c 2)
   Genes: PP4_02310 or PP4_18980 or PP4_20680 or PP4_25230

1753. R08201
   2-Oxoglutarate + ATP + Carbonic acid => H+ + Oxalosuccinate-c0 + ADP + Phosphate  (c 2)
   Genes: PP4_00480 or PP4_31340 or PP4_36560 or PP4_51270

1754. oxalosuccinate carboxy-lyase (2-oxoglutarate-forming)
   H+ + Oxalosuccinate-c0 => CO2 + 2-Oxoglutarate  (c 2)
   Genes: PP4_44150

1755. L-Hyoscyamine,2-oxoglytarate:oxygen oxidoreductase ((6S)-hydroxylating)
   2-Oxoglutarate + Daturine-c0 + O2 => Anisodamine-c0 + CO2 + Succinate  (c 2)

1756. L-erythro-4-hydroxyglutamate:2-oxoglutarate aminotransferase
   2-Oxoglutarate + 4-Hydroxy-L-glutamate-c0 => D-4-Hydroxy-2-oxoglutarate-c0 + L-Glutamate  (c 2)
   Genes: PP4_20330 or PP4_26070 and PP4_35730 or PP4_37140 or PP4_06800

1757. L-glutamate:tRNA(Glu) ligase (AMP-forming)
   ATP + L-Glutamate + TRNA (Glu) => H+ + Diphosphate + AMP + L-Glutamyl-tRNA-Glu-c0  (c 2)
   Genes: PP4_40980

1758. L-glutamate-semialdehyde: NADP+ oxidoreductase(L-glutamyl-tRNA(Glu)-forming)
   H+ + L-Glutamyl-tRNA-Glu-c0 + NADPH => L-Glutamate 1-semialdehyde + NADP+ + TRNA (Glu)  (c 2)
   Genes: PP4_43240 or PP4_52660

1759. L-glutamate:coenzyme gamma-F420-2 (ADP-forming)
   Coenzyme F420-c0 + ATP + L-Glutamate => H+ + Coenzyme F420-3-c0 + ADP + Phosphate  (c 2)
   Genes: PP4_01810

1760. 5-aminopentanoate:2-oxoglutarate aminotransferase
   5-Oxopentanoate + L-Glutamate => 2-Oxoglutarate + 5-Aminopentanoate  (c 2)
   Genes: PP4_21000

1761. Glutamate dehydrogenase  NAD
   H+ + NADH + 2-Oxoglutarate + Ammonium => L-Glutamate + NAD+ + H2O  (c 2)
   Genes: PP4_46000

1762. Glutamate racemase
   L-Glutamate => D-Glutamate  (c 2)
   Genes: PP4_03310 or PP4_07210 or PP4_35740

1763. UDP-N-acetylmuramoyl-L-alanine:D-glutamate ligase(ADP-forming)
   ATP + D-Glutamate + UDP-N-acetylmuramoyl-L-alanine => H+ + ADP + UDP-N-acetylmuramoyl-L-alanyl-D-glutamate-c0 + Phosphate  (c 2)
   Genes: PP4_08420

1764. UDP-N-acetylmuramoyl-L-alanyl-D-glutamate:L-lysine gamma-ligase (ADP-forming)
   L-Lysine + ATP + UDP-N-acetylmuramoyl-L-alanyl-D-glutamate-c0 => H+ + ADP + UDP-N-acetylmuramoyl-L-alanyl-D-glutamyl-L-lysine-c0 + Phosphate  (c 2)
   Genes: PP4_08420

1765. UDP-N-acetylmuramoyl-L-alanyl-D-glutamate:(L)-meso-2,6-diaminoheptanedioate gamma-ligase (ADP-forming)
   ATP + Meso-2,6-Diaminoheptanedioate + UDP-N-acetylmuramoyl-L-alanyl-D-glutamate-c0 => H+ + UDP-N-acetylmuramoyl-L-alanyl-D-gamma-glutamyl-meso-2,6-diaminopimelate + ADP + Phosphate  (c 2)
   Genes: PP4_13570 or PP4_15710 or PP4_18620 or PP4_54290

1766. D Lysine2 oxoglutarate aminotransferase
   D-Glutamate + 6-Amino-2-oxohexanoate => D-Lysine + 2-Oxoglutarate  (c 2)
   Genes: PP4_22370

1767. D Amino acid dehydrogenase
   D-Lysine + FAD + H2O => FADH2 + Ammonium + 6-Amino-2-oxohexanoate  (c 2)
   Genes: PP4_22370

1768. PPD2CSPp spontaneous cyclization reaction
   6-Amino-2-oxohexanoate => Delta1-Piperideine-2-carboxylate + H2O  (c 2)
   Genes: PP4_04320

1769. L PipecolateNADP 2 oxidoreductase
   H+ + NADPH + Delta1-Piperideine-2-carboxylate => NADP+ + L-pipecolic acid; piperidine-2-carboxylic acid  (c 2)
   Genes: PP4_11960

1770. L Pipecolateoxygen 1 6 oxidoreductase
   L-pipecolic acid; piperidine-2-carboxylic acid + O2 => H+ + Hydrogen peroxide + 2,3,4,5-Tetrahydropyridine-2-carboxylate  (c 2)

1771. AAPSAS
   H+ + 2,3,4,5-Tetrahydropyridine-2-carboxylate + H2O => L 2 Aminoadipate 6 semialdehyde  (c 2)
   Genes: none (spontaneous)

1772. AAPSAS
   L 2 Aminoadipate 6 semialdehyde => H+ + 2,3,4,5-Tetrahydropyridine-2-carboxylate + H2O  (c 2)
   Genes: PP4_39610

1773. L-lysine:8-amino-7-oxononanoate aminotransferase_c
   L 2 Aminoadipate 6 semialdehyde + 7-8-Diaminononanoate-c0 => L-Lysine + 8-Amino-7-oxononanoate-c0  (c 2)
   Genes: PP4_28810

1774. Lysine decarboxylase
   H+ + L-Lysine => CO2 + 1,5-Diaminopentane  (c 2)
   Genes: PP4_21000

1775. Lysine racemase
   L-Lysine => D-Lysine  (c 2)
   Genes: PP4_50890 or PP4_50900 or PP4_52300

1776. Lysine racemase
   D-Lysine => L-Lysine  (c 2)
   Genes: PP4_17010

1777. L lysine transport out via proton antiport reversible
   L-Lysine => H+  (c 2)
   Genes: PP4_48090

1778. L-Lysine:oxygen 2-oxidoreductase (decarboxylating)
   L-Lysine + O2 => CO2 + 5-Aminopentanamide + H2O  (c 2)
   Genes: PP4_21000

1779. 5-Aminopentanamide amidohydrolase
   5-Aminopentanamide + H2O => Ammonium + 5-Aminopentanoate  (c 2)
   Genes: PP4_07210 or PP4_09250 or PP4_20340 or PP4_26050 or PP4_26800 or PP4_26850 or PP4_35740 or PP4_36000 or PP4_37130

1780. lysine racemase
   L-Lysine => D-Lysine-c0  (c 2)
   Genes: PP4_13420

1781. lysine racemase
   D-Lysine-c0 => L-Lysine  (c 2)
   Genes: PP4_13420

1782. Lysyl-tRNA synthetase
   L-Lysine + ATP + tRNA(Lys)-c0 => H+ + Diphosphate + AMP + L-Lysine-tRNA (Lys)-c0  (c 2)
   Genes: PP4_23650 and PP4_23660

1783. Lysyl-tRNA synthetase
   H+ + Diphosphate + AMP + L-Lysine-tRNA (Lys)-c0 => L-Lysine + ATP + tRNA(Lys)-c0  (c 2)
   Genes: PP4_08410 or PP4_20750 or PP4_48740 or PP4_51490

1784. N6-(L-1,3-Dicarboxypropyl)-L-lysine:NAD+ oxidoreductase (L-lysine-forming)
   H+ + NADH + L-Lysine + 2-Oxoglutarate => Saccharopine-c0 + NAD+ + H2O  (c 2)

1785. N6-(L-1,3-Dicarboxypropyl)-L-lysine:NAD+ oxidoreductase (L-lysine-forming)
   Saccharopine-c0 + NAD+ + H2O => H+ + NADH + L-Lysine + 2-Oxoglutarate  (c 2)

1786. N6-(L-1,3-Dicarboxypropyl)-L-lysine:NADP+ oxidoreductase (L-lysine-forming)
   H+ + L-Lysine + 2-Oxoglutarate + NADPH => NADP+ + Saccharopine-c0 + H2O  (c 2)
   Genes: PP4_44260

1787. N6-(L-1,3-Dicarboxypropyl)-L-lysine:NADP+ oxidoreductase (L-lysine-forming)
   NADP+ + Saccharopine-c0 + H2O => H+ + L-Lysine + 2-Oxoglutarate + NADPH  (c 2)
   Genes: PP4_14490 or PP4_20480 or PP4_45150

1788. Glutamate dehydrogenase (NADP)
   H+ + 2-Oxoglutarate + Ammonium + NADPH => NADP+ + L-Glutamate + H2O  (c 2)
   Genes: PP4_45430

1789. beta-alanine:2-oxoglutarate aminotransferase
   Malonate semialdehyde + L-Glutamate => Beta-Alanine + 2-Oxoglutarate  (c 2)
   Genes: PP4_23620

1790. O-Phospho-4-hydroxy-L-threonine:2-oxoglutarate aminotransferase
   2-Oxoglutarate + O-Phospho-4-hydroxy-L-threonine => 2-Oxo-3-hydroxy-4-phosphobutanoate + L-Glutamate  (c 2)
   Genes: PP4_26410

1791. Erythronate 4-phosphate (4per) dehydrogenase
   H+ + NADH + 2-Oxo-3-hydroxy-4-phosphobutanoate => 4-Phospho-D-erythronate + NAD+  (c 2)
   Genes: PP4_46970 or PP4_53510

1792. Erythronate 4-phosphate (4per) dehydrogenase
   4-Phospho-D-erythronate + NAD+ => H+ + NADH + 2-Oxo-3-hydroxy-4-phosphobutanoate  (c 2)
   Genes: PP4_46970 or PP4_53510

1793. N6-(L-1,3-Dicarboxypropyl)-L-lysine:NAD+ oxidoreductase
   H+ + NADH + L-Glutamate + 2-Aminoadipate 6-semialdehyde-c0 => Saccharopine-c0 + NAD+ + H2O  (c 2)
   Genes: PP4_28810

1794. N6-(L-1,3-Dicarboxypropyl)-L-lysine:NAD+ oxidoreductase
   Saccharopine-c0 + NAD+ + H2O => H+ + NADH + L-Glutamate + 2-Aminoadipate 6-semialdehyde-c0  (c 2)
   Genes: PP4_28810

1795. N6-(L-1,3-Dicarboxypropyl)-L-lysine:NADP+ oxidoreductase
   H+ + NADPH + L-Glutamate + 2-Aminoadipate 6-semialdehyde-c0 => NADP+ + Saccharopine-c0 + H2O  (c 2)
   Genes: PP4_00740 and PP4_00750

1796. N6-(L-1,3-Dicarboxypropyl)-L-lysine:NADP+ oxidoreductase
   NADP+ + Saccharopine-c0 + H2O => H+ + NADPH + L-Glutamate + 2-Aminoadipate 6-semialdehyde-c0  (c 2)

1797. 4-Hydroxy-L-glutamate:2-oxoglutarate aminotransferase
   L-Glutamate + 4-Hydroxy-2-oxoglutarate-c0 => 2-Oxoglutarate + 4-Hydroxy-L-glutamate-c0  (c 2)
   Genes: PP4_18930

1798. L-glutamate:NAD+ oxidoreductase (transaminating)
   H+ + NADH + 2-Oxoglutarate + L-Glutamine => 2 L-Glutamate + NAD+  (c 2)
   Genes: PP4_18620

1799. leukotriene-C4 hydrolase
   LTD4-c0 + L-Glutamate => Leukotriene C4-c0 + H2O  (c 2)
   Genes: PP4_07420

1800. leukotriene-C4 hydrolase
   Leukotriene C4-c0 + H2O => LTD4-c0 + L-Glutamate  (c 2)
   Genes: PP4_07420

1801. (5-Glutamyl)-peptide:amino-acid 5-glutamyltransferase
   LTD4-c0 + 5-L-Glutamyl amino acid-c0 => Leukotriene C4-c0 + Amino acid-c0  (c 2)
   Genes: PP4_19870

1802. (5-Glutamyl)-peptide:amino-acid 5-glutamyltransferase
   Leukotriene C4-c0 + Amino acid-c0 => LTD4-c0 + 5-L-Glutamyl amino acid-c0  (c 2)
   Genes: PP4_19870

1803. (5-L-glutamyl)-peptide:amino-acid 5-glutamyltransferase
   Peptide-c0 + 5-L-Glutamyl amino acid-c0 => H+ + (5-L-Glutamyl)-peptide-c0 + Amino acid-c0  (c 2)
   Genes: PP4_45530

1804. (5-L-glutamyl)-peptide:amino-acid 5-glutamyltransferase
   H+ + (5-L-Glutamyl)-peptide-c0 + Amino acid-c0 => Peptide-c0 + 5-L-Glutamyl amino acid-c0  (c 2)

1805. (5-L-glutamyl)-peptide:taurine 5-glutamyltransferase
   Peptide-c0 + 5-Glutamyl-taurine-c0 => H+ + Taurine + (5-L-Glutamyl)-peptide-c0  (c 2)
   Genes: PP4_20330 or PP4_26070 and PP4_35730 or PP4_37140

1806. FMN dependent monooxygenase  taurine
   Taurine + O2 + Flavin mononucleotide reduced C17H21N4O9P => H+ + FMN C17H19N4O9P + Aminoacetaldehyde + Sulfite + H2O  (c 2)
   Genes: PP4_02570

1807. (5-L-glutamyl)-peptide:taurine 5-glutamyltransferase
   H+ + Taurine + (5-L-Glutamyl)-peptide-c0 => Peptide-c0 + 5-Glutamyl-taurine-c0  (c 2)
   Genes: PP4_06260 or PP4_13590 and PP4_13600

1808. (5-L-glutamyl)-peptide:Se-Methylselenocysteine 5-glutamyltransferase
   Peptide-c0 + 5-L-Glutamyl-Se-methylselenocysteine-c0 => H+ + Se-Methylselenocysteine-c0 + (5-L-Glutamyl)-peptide-c0  (c 2)
   Genes: PP4_07920

1809. (5-L-glutamyl)-peptide:Se-Methylselenocysteine 5-glutamyltransferase
   H+ + Se-Methylselenocysteine-c0 + (5-L-Glutamyl)-peptide-c0 => Peptide-c0 + 5-L-Glutamyl-Se-methylselenocysteine-c0  (c 2)
   Genes: PP4_09540

1810. L-arogenate:2-oxoglutarate aminotransferase
   Prephenate + L-Glutamate => 2-Oxoglutarate + L-Arogenate  (c 2)

1811. dTDP-3-amino-3,6-dideoxy-alpha-D-glucopyranose:2-oxoglutarate aminotransferase
   2-Oxoglutarate + dTDP-3-amino-3,6-dideoxy-D-glucose-c0 => dTDP-3-oxo-6-deoxy-D-glucose-c0 + L-Glutamate  (c 2)
   Genes: PP4_33760

1812. L-2,4-diaminobutyrate:2-oxoglutarate 4-aminotransferase
   2-Oxoglutarate + L-2,4-Diaminobutanoate => L-Aspartate 4-semialdehyde + L-Glutamate  (c 2)
   Genes: PP4_02310 or PP4_18980 or PP4_20680 or PP4_25230

1813. L-homoserine:NADP+ oxidoreductase
   H+ + L-Aspartate 4-semialdehyde + NADPH => L-Homoserine + NADP+  (c 2)
   Genes: PP4_51620

1814. Phosphoserine:homoserine phosphotransferase
   O-Phospho-L-serine + L-Homoserine => O-Phospho-L-homoserine + L-Serine  (c 2)
   Genes: PP4_02800

1815. serine racemase
   L-Serine => D-Serine  (c 2)
   Genes: PP4_03230 or PP4_25160

1816. D Amino acid dehydrogenase  ser D
   FAD + D-Serine + H2O => FADH2 + Hydroxypyruvate + Ammonium  (c 2)
   Genes: PP4_06640

1817. Hydroxypyruvate reductase (NADH)
   H+ + NADH + Hydroxypyruvate => (R)-Glycerate + NAD+  (c 2)
   Genes: PP4_14490 or PP4_14660 or PP4_16840 or PP4_19640 or PP4_26660

1818. Hydroxypyruvate reductase (NADPH)
   H+ + Hydroxypyruvate + NADPH => NADP+ + (R)-Glycerate  (c 2)
   Genes: PP4_51620 and PP4_51630

1819. D-serine dehydrogenase
   NADP+ + D-Serine => H+ + 2-Aminomalonate semialdehyde + NADPH  (c 2)
   Genes: PP4_38690

1820. D-serine dehydrogenase
   H+ + 2-Aminomalonate semialdehyde + NADPH => NADP+ + D-Serine  (c 2)
   Genes: PP4_38690

1821. D-serine deaminase
   D-Serine => Pyruvate + Ammonium  (c 2)
   Genes: PP4_03230 or PP4_25160 or PP4_28790 or PP4_43230

1822. serine racemase
   D-Serine => L-Serine  (c 2)
   Genes: PP4_03230 or PP4_25160

1823. L-Serine hydro-lyase
   L-Serine => Dehydroalanine-c0 + H2O  (c 2)
   Genes: PP4_01070 or PP4_05140

1824. 2-Aminoacrylate aminohydrolase
   Dehydroalanine-c0 + H2O => Pyruvate + Ammonium  (c 2)
   Genes: PP4_08180 or PP4_12060 or PP4_19500 or PP4_38330

1825. L-Serine hydro-lyase
   Dehydroalanine-c0 + H2O => L-Serine  (c 2)
   Genes: PP4_21000

1826. L-serine hydro-lyase [adding 1-C-(indol-3-yl)glycerol 3-phosphate; L-tryptophan and glyceraldehyde-3-phosphate-forming]
   C'-(3-Indolyl)-glycerol 3-phosphate + L-Serine => Glyceraldehyde3-phosphate-c0 + L-Tryptophan + H2O  (c 2)

1827. D-glyceraldehyde 3-phosphate:NADP+ oxidoreductase
   NADP+ + Glyceraldehyde3-phosphate-c0 + H2O => 2 H+ + 3-Phospho-D-glycerate + NADPH  (c 2)

1828. Phosphoglycerate kinase
   ATP + 3-Phospho-D-glycerate => 3-Phospho-D-glyceroyl phosphate + ADP  (c 2)
   Genes: PP4_38130 or PP4_42940

1829. D-glyceraldehyde-3-phosphate:NADP+ oxidoreductase (phosphorylating)
   H+ + 3-Phospho-D-glyceroyl phosphate + NADPH => NADP+ + Glyceraldehyde3-phosphate-c0 + Phosphate  (c 2)
   Genes: PP4_42930

1830. D-glyceraldehyde-3-phosphate:NAD+ oxidoreductase (phosphorylating)
   Glyceraldehyde3-phosphate-c0 + NAD+ + Phosphate => H+ + NADH + 3-Phospho-D-glyceroyl phosphate  (c 2)
   Genes: PP4_37000

1831. Glyceraldehyde-3-phosphate dehydrogenase
   H+ + NADH + 3-Phospho-D-glyceroyl phosphate => Glyceraldehyde 3-phosphate + NAD+ + Phosphate  (c 2)
   Genes: PP4_41070

1832. Transketolase
   D-Fructose 6-phosphate + Glyceraldehyde 3-phosphate => D-Xylulose 5-phosphate + D-Erythrose 4-phosphate  (c 2)

1833. Transketolase
   D-Xylulose 5-phosphate + D-Erythrose 4-phosphate => D-Fructose 6-phosphate + Glyceraldehyde 3-phosphate  (c 2)

1834. UTP:D-fructose-6-phosphate 1-phosphotransferase
   UTP + D-Fructose 6-phosphate => H+ + UDP + D-Fructose 1,6-bisphosphate  (c 2)

1835. D-Fructose 6-phosphate:D-glyceraldehyde-3-phosphate glycolaldehyde transferase
   D-Fructose 6-phosphate + Glyceraldehyde3-phosphate-c0 => D-Xylulose 5-phosphate + D-Erythrose 4-phosphate  (c 2)
   Genes: PP4_50250

1836. Ribulose 5-phosphate 3-epimerase
   D-Xylulose 5-phosphate => D-Ribulose 5-phosphate  (c 2)
   Genes: PP4_52150

1837. Ribulose 5-phosphate 3-epimerase
   D-Ribulose 5-phosphate => D-Xylulose 5-phosphate  (c 2)
   Genes: PP4_52150

1838. D-Fructose 6-phosphate:D-glyceraldehyde-3-phosphate glycolaldehyde transferase
   D-Xylulose 5-phosphate + D-Erythrose 4-phosphate => D-Fructose 6-phosphate + Glyceraldehyde3-phosphate-c0  (c 2)
   Genes: PP4_50250

1839. Mannose-6-phosphate isomerase
   D-Fructose 6-phosphate => D-Mannose 6-phosphate  (c 2)
   Genes: PP4_16950

1840. Mannose-6-phosphate isomerase
   D-Mannose 6-phosphate => D-Fructose 6-phosphate  (c 2)
   Genes: PP4_16950

1841. Glucose-6-phosphate isomerase
   D-Fructose 6-phosphate => D-Glucose 6-phosphate  (c 2)
   Genes: PP4_50280

1842. Glucose 6 phosphate isomerase
   D-Glucose 6-phosphate => Beta D glucose 6 phosphate  (c 2)
   Genes: PP4_26450

1843. Beta-D-Glucose-6-phosphate NADP+ 1-oxoreductase
   Beta D glucose 6 phosphate + NADP+ => H+ + 6-phospho-D-glucono-1,5-lactone + NADPH  (c 2)
   Genes: PP4_46800

1844. 6-phosphogluconolactonase
   6-phospho-D-glucono-1,5-lactone + H2O => H+ + 6-Phospho-D-gluconate  (c 2)
   Genes: PP4_27660

1845. Phosphogluconate dehydrogenase
   NADP+ + 6-Phospho-D-gluconate => CO2 + D-Ribulose 5-phosphate + NADPH  (c 2)
   Genes: PP4_28230

1846. D-ribulose 5-phosphate formate-lyase (L-3,4-dihydroxybutan-2-one 4-phosphate-forming)
   D-Ribulose 5-phosphate => H+ + 3-4-dihydroxy-2-butanone4-phosphate-c0 + Formate  (c 2)
   Genes: PP4_01530 or PP4_32780 or PP4_42350

1847. Ribose-5-phosphate isomerase
   D-Ribulose 5-phosphate => Alpha-D-Ribose 5-phosphate  (c 2)
   Genes: PP4_13390 or PP4_41790

1848. D-arabinose-5-phosphate aldose-ketose-isomerase
   D-Ribulose 5-phosphate => D-Arabinose5-phosphate-c0  (c 2)
   Genes: PP4_35750

1849. D-arabinose-5-phosphate aldose-ketose-isomerase
   D-Arabinose5-phosphate-c0 => D-Ribulose 5-phosphate  (c 2)
   Genes: PP4_35750

1850. phosphoenolpyruvate:D-arabinose-5-phosphate C-(1-carboxyvinyl)transferase (phosphate-hydrolysing, 2-carboxy-2-oxoethyl-forming)
   D-Arabinose5-phosphate-c0 + Phosphoenolpyruvate + H2O => 3-Deoxy-D-manno-octulosonate8-phosphate-c0 + Phosphate  (c 2)
   Genes: PP4_18930

1851. 3-Deoxy-D-manno-octulosonate-8-phosphate 8-phosphohydrolase
   3-Deoxy-D-manno-octulosonate8-phosphate-c0 + H2O => KDO-c0 + Phosphate  (c 2)
   Genes: PP4_38860

1852. CTP:3-deoxy-D-manno-octulosonate cytidylyltransferase
   CTP + KDO-c0 => H+ + Diphosphate + CMP-KDO-c0  (c 2)
   Genes: PP4_09630 or PP4_23610 and PP4_35980

1853. 3-deoxy-D-manno-octulosonic acid transferase III (LPS core biosynthesis)_c
   CMP-KDO-c0 + phospho-heptosyl-phospho-heptosyl-heptosyl-kdo2-lipidA => H+ + CMP + kdo-phospho-heptosyl-phospho-heptosyl-heptosyl-kdo2-lipidA  (c 2)
   Genes: PP4_04700

1854. 3-deoxy-D-manno-octulosonic acid transferase III (LPS core biosynthesis)_c
   H+ + CMP + kdo-phospho-heptosyl-phospho-heptosyl-heptosyl-kdo2-lipidA => CMP-KDO-c0 + phospho-heptosyl-phospho-heptosyl-heptosyl-kdo2-lipidA  (c 2)
   Genes: PP4_04700

1855. 6-Phospho-D-gluconate hydro-lyase(2-dehydro-3-deoxy-6-phospho-D-gluconate-forming)
   6-Phospho-D-gluconate => 2-Dehydro-3-deoxy-D-galactonate 6-phosphate-c0 + H2O  (c 2)
   Genes: PP4_19100

1856. RXN-3341.c_c
   6-Phospho-D-gluconate + NAD+ => NADH + CO2 + D-Ribulose 5-phosphate  (c 2)
   Genes: PP4_44900

1857. Phosphogluconate 2 dehydrogenase
   2 H+ + NADP+ + 6-Phospho-D-gluconate => 6-Phospho-2-dehydro-D-gluconate + NADPH  (c 2)
   Genes: PP4_51200

1858. Phosphogluconate 2 dehydrogenase
   6-Phospho-2-dehydro-D-gluconate + NADPH => 2 H+ + NADP+ + 6-Phospho-D-gluconate  (c 2)
   Genes: PP4_51200

1859. 6-Phospho-2-dehydro-D-gluconate:NAD+ 2-oxidoreductase
   NADH + 6-Phospho-2-dehydro-D-gluconate => 6-Phospho-D-gluconate + NAD+  (c 2)
   Genes: PP4_06800

1860. D-glucose-6-phosphate:NADP+ 1-oxidoreductase
   H+ + 6-phospho-D-glucono-1,5-lactone + NADPH => alpha-D-Glucose 6-phosphate-c0 + NADP+  (c 2)
   Genes: PP4_19100 or PP4_44290 or PP4_47080

1861. D-glucose-6-phosphate:NADP+ 1-oxidoreductase
   alpha-D-Glucose 6-phosphate-c0 + NADP+ => H+ + 6-phospho-D-glucono-1,5-lactone + NADPH  (c 2)
   Genes: PP4_17010

1862. alpha-D-Glucose 6-phosphate ketol-isomerase
   alpha-D-Glucose 6-phosphate-c0 => D-Fructose 6-phosphate  (c 2)
   Genes: PP4_12340

1863. Transaldolase
   D-Fructose 6-phosphate + D-Erythrose 4-phosphate => Sedoheptulose 7-phosphate + Glyceraldehyde 3-phosphate  (c 2)
   Genes: PP4_50300

1864. ATP:Sedoheptulose 7-phosphate 1-phosphotransferase
   ATP + Sedoheptulose 7-phosphate => H+ + ADP + Sedoheptulose 1,7-bisphosphate-c0  (c 2)

1865. Sedoheptulose 1,7-bisphosphate D-glyceraldehyde-3-phosphate-lyase
   Sedoheptulose 1,7-bisphosphate-c0 => D-Erythrose 4-phosphate + Dihydroxyacetone phosphate  (c 2)
   Genes: PP4_26820

1866. D-erythrose 4-phosphate:NAD+ oxidoreductase_c
   D-Erythrose 4-phosphate + NAD+ + H2O => 2 H+ + NADH + 4-Phospho-D-erythronate  (c 2)
   Genes: PP4_09210 and PP4_16520

1867. sedoheptulose-7-phosphate:D-glyceraldehyde-3-phosphate glyceronetransferase
   D-Fructose 6-phosphate + D-Erythrose 4-phosphate => Sedoheptulose 7-phosphate + Glyceraldehyde3-phosphate-c0  (c 2)
   Genes: PP4_50250

1868. CTP:Sedoheptulose 7-phosphate 1-phosphotransferase
   CTP + Sedoheptulose 7-phosphate => H+ + CDP + Sedoheptulose 1,7-bisphosphate-c0  (c 2)

1869. Ribonucleoside-diphosphate reductase (CDP) (glutaredoxin)
   CDP + Glutaredoxin (reduced) => DCDP + H2O + Glutaredoxin (oxidized)  (c 2)
   Genes: (PP4_05460 and PP4_11190 and PP4_11200) or (PP4_11190 and PP4_11200 and PP4_51320) or (PP4_11190 and PP4_11200 and PP4_52900)

1870. Cytidylate kinase (dCMP)
   ADP + DCDP => DCMP + ATP  (c 2)
   Genes: PP4_42050

1871. Cytidylate kinase (dCMP)
   DCMP + ATP => ADP + DCDP  (c 2)
   Genes: PP4_15110

1872. 5'-nucleotidase (dCMP)
   DCMP + H2O => Deoxycytidine + Phosphate  (c 2)
   Genes: PP4_41480

1873. Deoxycytidine kinase
   ATP + Deoxycytidine => H+ + DCMP + ADP  (c 2)
   Genes: PP4_38710

1874. CTP:pyruvate 2-O-phosphotransferase
   H+ + CDP + Phosphoenolpyruvate => CTP + Pyruvate  (c 2)
   Genes: PP4_44350

1875. Nucleoside triphosphate pyrophosphorylase (ctp)
   CTP + H2O => H+ + Diphosphate + CMP  (c 2)
   Genes: PP4_41110 or PP4_47220

1876. CTP:D-Tagatose 6-phosphate 1-phosphotransferase
   CTP + D-Tagatose 6-phosphate-c0 => H+ + CDP + D-Tagatose 1,6-biphosphate-c0  (c 2)

1877. 2'-Deoxycytidine diphosphate:oxidized-thioredoxin 2'-oxidoreductase
   CDP + Reduced thioredoxin => DCDP + trdox-c0 + H2O  (c 2)

1878. NADPH:oxidized-thioredoxin oxidoreductase
   H+ + trdox-c0 + NADPH => NADP+ + Reduced thioredoxin  (c 2)
   Genes: PP4_44220

1879. Phosphoadenylyl selenate reductase  thioredoxin
   3'-Phosphoadenylylselenate + Reduced thioredoxin => 2 H+ + Adenosine 3',5'-bisphosphate + Selenite + Oxidized thioredoxin  (c 2)
   Genes: PP4_34910 or (PP4_34910 and PP4_51180)

1880. Hydrogen selenide:NADP+ oxidoreductase
   2 H+ + Selenite + 4 NADPH => 4 NADP+ + Selenide-c0 + 3 H2O  (c 2)
   Genes: PP4_02310 or PP4_06170 or PP4_12200 or PP4_18840 or PP4_18980 or PP4_20470 or PP4_20680 or PP4_20800 or PP4_21020 or PP4_21770 or PP4_23950 or PP4_25230 or PP4_31370 or PP4_31410 or PP4_31580 or PP4_32550 or PP4_42310 or PP4_45650 or PP4_51260 or PP4_53430

1881. Hydrogen selenide:NADP+ oxidoreductase
   4 NADP+ + Selenide-c0 + 3 H2O => 2 H+ + Selenite + 4 NADPH  (c 2)
   Genes: PP4_12340 or PP4_41140

1882. O3-Acetyl-L-serine acetate-lyase (adding hydrogen sulfide)
   O-Acetyl-L-serine-c0 + Selenide-c0 => H+ + Acetate + Selenocysteine-c0  (c 2)
   Genes: PP4_02310 or PP4_06170 or PP4_12200 or PP4_18840 or PP4_18980 or PP4_20470 or PP4_20680 or PP4_20800 or PP4_21020 or PP4_21770 or PP4_23950 or PP4_25230 or PP4_31370 or PP4_31410 or PP4_31580 or PP4_32550 or PP4_42310 or PP4_45650 or PP4_51260 or PP4_53430

1883. cysteine synthase (Selenide)
   O-Acetyl-L-serine-c0 + Selenide-c0 => H+ + Acetate + L-Selenocysteine-c0  (c 2)
   Genes: PP4_43060 or PP4_51920

1884. ATP:selenide, water phosphotransferase_c
   ATP + Selenide-c0 + H2O => 2 H+ + Selenophosphate-c0 + AMP + Phosphate  (c 2)
   Genes: PP4_02570 and PP4_33320

1885. selenophosphate:L-seryl-tRNASec selenium transferase
   H+ + Selenophosphate-c0 + L-Seryl-tRNA(Sec)-c0 => Phosphate + L-Selenocysteinyl-tRNA(Sec)-c0  (c 2)
   Genes: PP4_22390 or PP4_28240 or PP4_49100

1886. selenophosphate:L-seryl-tRNASec selenium transferase
   Phosphate + L-Selenocysteinyl-tRNA(Sec)-c0 => H+ + Selenophosphate-c0 + L-Seryl-tRNA(Sec)-c0  (c 2)
   Genes: PP4_22390 or PP4_28240 or PP4_49100

1887. Thioredoxin reductase (NADPH)
   H+ + Oxidized thioredoxin + NADPH => NADP+ + Reduced thioredoxin  (c 2)
   Genes: PP4_35260 and PP4_35280

1888. Adenosine 5'-phosphosulfate reductase;
   Adenosine 5'-phosphosulfate + Reduced thioredoxin => 2 H+ + Sulfite + AMP + Oxidized thioredoxin  (c 2)
   Genes: PP4_34910 or (PP4_34910 and PP4_51180)

1889. L-methionine-S-oxide reductase
   L-Methionine Sulfoxide + Reduced thioredoxin => Oxidized thioredoxin + L-Methionine + H2O  (c 2)
   Genes: PP4_39110 or (PP4_03660 and PP4_05460) or (PP4_03660 and PP4_51320) or (PP4_03660 and PP4_52900) or (PP4_05460 and PP4_39070) or (PP4_39070 and PP4_51320) or (PP4_39070 and PP4_52900)

1890. Methionine adenosyltransferase
   ATP + L-Methionine + H2O => Diphosphate + S-Adenosyl-L-methionine + Phosphate  (c 2)
   Genes: PP4_51750

1891. S-adenosyl-L-methionine:precorrin-4 C20-methyltransferase
   S-Adenosyl-L-methionine + Precorrin 2-c0 => H+ + S-Adenosyl-L-homocysteine + Precorrin 3A-c0  (c 2)
   Genes: PP4_21170

1892. S-Adenosyl-L-methionine:N-acetylserotonin O-methyltransferase
   H+ + S-Adenosyl-L-homocysteine + 5-Methoxyindoleacetate-c0 => S-Adenosyl-L-methionine + 5-Hydroxyindoleacetate-c0  (c 2)
   Genes: PP4_08180 or PP4_12060 or PP4_19500 or PP4_38330

1893. S-adenosyl-L-methionine:3-hexaprenyl-4,5-dihydroxylate O-methyltransferase
   S-Adenosyl-L-methionine + 3-Hexaprenyl-4,5-dihydroxybenzoate-c0 => H+ + S-Adenosyl-L-homocysteine + 3-Hexaprenyl-4-hydroxy-5-methoxybenzoate-c0  (c 2)

1894. S-adenosyl-L-methionine:3-(all-trans-octaprenyl)benzene-1,2-diol 2-O-methyltransferase
   H+ + S-Adenosyl-L-homocysteine + 2-Octaprenyl-6-methoxyphenol-c0 => S-Adenosyl-L-methionine + 2-Octaprenyl-6-hydroxyphenol  (c 2)
   Genes: PP4_02310 or PP4_06170 or PP4_12200 or PP4_18840 or PP4_18980 or PP4_20470 or PP4_20680 or PP4_20800 or PP4_21020 or PP4_21770 or PP4_23950 or PP4_25230 or PP4_31370 or PP4_31410 or PP4_31580 or PP4_32550 or PP4_42310 or PP4_45650 or PP4_51260 or PP4_53430

1895. S-Adenosyl-L-methionine:N-acetylserotonin O-methyltransferase
   S-Adenosyl-L-methionine + 5-Hydroxyindoleacetate-c0 => H+ + S-Adenosyl-L-homocysteine + 5-Methoxyindoleacetate-c0  (c 2)
   Genes: PP4_19560

1896. S-adenosyl-L-methionine:precorrin-3B C17-methyltransferase
   2 H+ + S-Adenosyl-L-homocysteine + Precorrin 4-c0 => S-Adenosyl-L-methionine + Precorrin 3B-c0  (c 2)
   Genes: PP4_28170

1897. R04983
   S-Adenosyl-L-methionine + 2-Hexaprenyl-6-methoxy-1,4-benzoquinone-c0 => H+ + S-Adenosyl-L-homocysteine + 2-Hexaprenyl-3-methyl-6-methoxy-1,4-benzoquinone-c0  (c 2)
   Genes: PP4_40060

1898. S-adenosyl-L-methionine:precorrin-4 C11 methyltransferase
   H+ + S-Adenosyl-L-homocysteine + Precorrin 5-c0 => S-Adenosyl-L-methionine + Precorrin 4-c0  (c 2)
   Genes: PP4_51820

1899. S-adenosyl-L-methionine:3-(all-trans-octaprenyl)benzene-1,2-diol 2-O-methyltransferase
   S-Adenosyl-L-methionine + 2-Octaprenyl-6-hydroxyphenol => H+ + S-Adenosyl-L-homocysteine + 2-Octaprenyl-6-methoxyphenol-c0  (c 2)
   Genes: PP4_50780

1900. R05809
   S-Adenosyl-L-homocysteine + Cobalt-precorrin 4-c0 => S-Adenosyl-L-methionine + Cobalt-precorrin 3-c0  (c 2)

1901. MNXR188982_c2
   S-Adenosyl-L-methionine + 2-Octaprenyl-6-methoxy-1,4-benzoquinone-c0 => H+ + S-Adenosyl-L-homocysteine + 2-Octaprenyl-3-methyl-6-methoxy-1,4-benzoquinone-c0  (c 2)
   Genes: PP4_02310 or PP4_06170 or PP4_12200 or PP4_18840 or PP4_18980 or PP4_20470 or PP4_20680 or PP4_20800 or PP4_21020 or PP4_21770 or PP4_23950 or PP4_25230 or PP4_31370 or PP4_31410 or PP4_31580 or PP4_32550 or PP4_42310 or PP4_45650 or PP4_51260 or PP4_53430

1902. R05813
   H+ + 2 S-Adenosyl-L-homocysteine + Cobalt-precorrin 8-c0 + CO2 => 2 S-Adenosyl-L-methionine + Cobalt-precorrin 6B-c0  (c 2)
   Genes: PP4_02310 or PP4_06170 or PP4_12200 or PP4_18840 or PP4_18980 or PP4_20470 or PP4_20680 or PP4_21020 or PP4_21770 or PP4_23950 or PP4_27230 or PP4_31370 or PP4_31410 or PP4_31580 or PP4_32550 or PP4_42310 or PP4_45650 or PP4_48050 or PP4_51260 or PP4_51840 or PP4_53430

1903. S-adenosyl-L-methionine:precorrin-3B C17-methyltransferase
   S-Adenosyl-L-methionine + Precorrin 3B-c0 => 2 H+ + S-Adenosyl-L-homocysteine + Precorrin 4-c0  (c 2)
   Genes: PP4_28170

1904. S-adenosyl-L-methionine:2-nonaprenyl-3-methyl-5-hydroxy-6-methoxy-1,4-benzoquinone 3-O-methyltransferase
   Ubiquinone-9-c0 + S-Adenosyl-L-homocysteine => S-Adenosyl-L-methionine + 3-Demethylubiquinone-9-c0  (c 2)
   Genes: PP4_17540

1905. S-adenosyl-L-methionine:precorrin-4 C11 methyltransferase
   S-Adenosyl-L-methionine + Precorrin 4-c0 => H+ + S-Adenosyl-L-homocysteine + Precorrin 5-c0  (c 2)
   Genes: PP4_51820

1906. S-adenosyl-L-methionine:uroporphyrinogen-III C-methyltransferase
   H+ + S-Adenosyl-L-homocysteine + Precorrin 1-c0 => S-Adenosyl-L-methionine + Uroporphyrinogen III  (c 2)
   Genes: PP4_17540

1907. S-adenosyl-L-methionine:24-methylenelophenol C-methyltransferase
   S-Adenosyl-L-methionine + 24-Methylene lophenol-c0 => H+ + S-Adenosyl-L-homocysteine + 24-Ethylidene lophenol-c0  (c 2)
   Genes: PP4_48960

1908. S-adenosyl-L-methionine:precorrin-1 C-methyltransferase
   S-Adenosyl-L-homocysteine + Precorrin 2-c0 => S-Adenosyl-L-methionine + Precorrin 1-c0  (c 2)
   Genes: PP4_40990

1909. R05809
   S-Adenosyl-L-methionine + Cobalt-precorrin 3-c0 => S-Adenosyl-L-homocysteine + Cobalt-precorrin 4-c0  (c 2)
   Genes: PP4_28170

1910. S-Adenosyl-L-methionine:mRNA (guanine-N7-)-methyltransferase
   S-Adenosyl-L-homocysteine + m7G(5')pppR-RNA-c0 => S-Adenosyl-L-methionine + G(5')pppR-RNA-c0  (c 2)
   Genes: PP4_13570 or PP4_15710 or PP4_18620 or PP4_54290

1911. cobalt-precorrin-4 methyltransferase
   S-Adenosyl-L-methionine + Cobalt-precorrin 4-c0 => H+ + S-Adenosyl-L-homocysteine + Cobalt-precorrin 5-c0  (c 2)

1912. S-adenosyl-L-methionine:cobalt-precorrin-5B (C1)-methyltransferase
   S-Adenosyl-L-homocysteine + Cobalt-precorrin 6-c0 => S-Adenosyl-L-methionine + Cobalt-precorrin 5B-c0  (c 2)
   Genes: PP4_17670 or PP4_24940 or PP4_26910 and PP4_17680 or PP4_24930

1913. R05813
   2 S-Adenosyl-L-methionine + Cobalt-precorrin 6B-c0 => H+ + 2 S-Adenosyl-L-homocysteine + Cobalt-precorrin 8-c0 + CO2  (c 2)
   Genes: PP4_48980

1914. 5-demethylubiquinone-8 methyltransferase
   H+ + S-Adenosyl-L-homocysteine + Ubiquinol-8 => S-Adenosyl-L-methionine + 2-Octaprenyl-3-methyl-5-hydroxy-6-methoxy-1,4-benzoquinol-c0  (c 2)
   Genes: PP4_22840

1915. R06859
   S-Adenosyl-L-methionine + Demethylphylloquinone-c0 => H+ + S-Adenosyl-L-homocysteine + Vitamin K1-c0  (c 2)
   Genes: PP4_10990 or PP4_14690 or PP4_20670 or PP4_27490 or PP4_30210 or PP4_46580

1916. R05614
   H+ + S-Adenosyl-L-homocysteine + Ubiquinone-8 => S-Adenosyl-L-methionine + 2-Octaprenyl-3-methyl-5-hydroxy-6-methoxy-1,4-benzoquinone-c0  (c 2)
   Genes: PP4_27600

1917. coproporphyrinogen-III:S-adenosyl-L-methionine oxidoreductase(decarboxylating)
   2 S-Adenosyl-L-methionine + Coproporphyrinogen III => 2 5'-Deoxyadenosine-c0 + 2 CO2 + Protoporphyrinogen IX + 2 L-Methionine  (c 2)
   Genes: PP4_41520

1918. rxn45425_c
   H+ + (8S)-3',8-cyclo-7,8-dihydroguanosine 5'-triphosphate + 5'-Deoxyadenosine-c0 + L-Methionine + Acceptor => S-Adenosyl-L-methionine + GTP + Donor-H2  (c 2)
   Genes: PP4_08040

1919. S-adenosyl-L-methionine:2-nonaprenyl-3-methyl-5-hydroxy-6-methoxy-1,4-benzoquinone 3-O-methyltransferase
   S-Adenosyl-L-methionine + 3-Demethylubiquinone-9-c0 => Ubiquinone-9-c0 + S-Adenosyl-L-homocysteine  (c 2)
   Genes: PP4_26260

1920. S-adenosyl-L-methionine:2-hexaprenyl-3-methyl-5-hydroxy-6-methoxy-1,4-benzoquinone 3-O-methyltransferase
   S-Adenosyl-L-homocysteine + Ubiquinone-6-c0 => S-Adenosyl-L-methionine + 2-Hexaprenyl-3-methyl-5-hydroxy-6-methoxy-1,4-benzoquinone-c0  (c 2)
   Genes: PP4_01480

1921. S-adenosyl-L-methionine:gamma-tocopherol 5-O-methyltransferase
   S-Adenosyl-L-methionine + gamma-Tocopherol-c0 => H+ + S-Adenosyl-L-homocysteine + Vitamin E-c0  (c 2)
   Genes: PP4_17540

1922. S-adenosyl-L-methionine:3-polyprenylcatechol 1-O-methyltransferase
   H+ + S-Adenosyl-L-homocysteine + 2-Polyprenyl-6-methoxyphenol-c0 => S-Adenosyl-L-methionine + 3-Polyprenylcatechol-c0  (c 2)
   Genes: PP4_34460

1923. S-adenosyl-L-methionine:uroporphyrinogen-III C-methyltransferase
   S-Adenosyl-L-methionine + Uroporphyrinogen III => H+ + S-Adenosyl-L-homocysteine + Precorrin 1-c0  (c 2)
   Genes: PP4_17540

1924. S-adenosyl-L-methionine:3-Polyprenyl-4,5-dihydroxylate 5-O-methyltransferase
   H+ + S-Adenosyl-L-homocysteine + 3-Polyprenyl-4-hydroxy-5-methoxybenzoate-c0 => S-Adenosyl-L-methionine + 3-Polyprenyl-4,5-dihydroxybenzoate-c0  (c 2)
   Genes: PP4_36010

1925. S-adenosyl-L-methionine:precorrin-1 C-methyltransferase
   S-Adenosyl-L-methionine + Precorrin 1-c0 => S-Adenosyl-L-homocysteine + Precorrin 2-c0  (c 2)
   Genes: PP4_45880

1926. R08781
   H+ + S-Adenosyl-L-homocysteine + Q-c0 => S-Adenosyl-L-methionine + 2-Polyprenyl-3-methyl-5-hydroxy-6-methoxy-1,4-benzoquinone-c0  (c 2)
   Genes: PP4_07250 or PP4_26520

1927. S-Adenosyl-L-methionine:mRNA (guanine-N7-)-methyltransferase
   S-Adenosyl-L-methionine + G(5')pppR-RNA-c0 => S-Adenosyl-L-homocysteine + m7G(5')pppR-RNA-c0  (c 2)
   Genes: PP4_13570 or PP4_15710 or PP4_18620 or PP4_54290

1928. S-adenosyl-L-methionine:(E)-prop-1-ene-1,2,3-tricarboxylate 2'-O-methyltransferase_c
   S-Adenosyl-L-homocysteine + (E)-3-(Methoxycarbonyl)pent-2-enedioate => S-Adenosyl-L-methionine + trans-Aconitate  (c 2)
   Genes: PP4_20600

1929. S-adenosyl-L-methionine:delta-tocopherol 5-O-methyltransferase
   S-Adenosyl-L-methionine + delta-Tocopherol-c0 => H+ + S-Adenosyl-L-homocysteine + beta-Tocopherol-c0  (c 2)
   Genes: PP4_06260 or PP4_13590 and PP4_13600

1930. S-adenosyl-L-methionine:cobalt-precorrin-5B (C1)-methyltransferase
   S-Adenosyl-L-methionine + Cobalt-precorrin 5B-c0 => S-Adenosyl-L-homocysteine + Cobalt-precorrin 6-c0  (c 2)
   Genes: PP4_49000

1931. R05812
   H+ + Cobalt-precorrin 6-c0 + NADPH => NADP+ + Cobalt-precorrin 6B-c0  (c 2)
   Genes: PP4_49000

1932. R07774
   S-Adenosyl-L-methionine + Cobalt-precorrin 6B-c0 => S-Adenosyl-L-homocysteine + CO2 + Cobalt-precorrin 7-c0  (c 2)

1933. R05812
   NADP+ + Cobalt-precorrin 6B-c0 => H+ + Cobalt-precorrin 6-c0 + NADPH  (c 2)
   Genes: PP4_49000

1934. 5-demethylubiquinone-8 methyltransferase
   S-Adenosyl-L-methionine + 2-Octaprenyl-3-methyl-5-hydroxy-6-methoxy-1,4-benzoquinol-c0 => H+ + S-Adenosyl-L-homocysteine + Ubiquinol-8  (c 2)
   Genes: PP4_22840

1935. 2-OCTAPRENYL-METHOXY-BENZOQ-METH-RXN.c
   S-Adenosyl-L-methionine + 2-Octaprenyl-6-methoxy-1,4-benzoquinol-c0 => H+ + S-Adenosyl-L-homocysteine + 2-Octaprenyl3-methyl-6-methoxy- 1,4-benzoquinol-c0  (c 2)

1936. R05614
   S-Adenosyl-L-methionine + 2-Octaprenyl-3-methyl-5-hydroxy-6-methoxy-1,4-benzoquinone-c0 => H+ + S-Adenosyl-L-homocysteine + Ubiquinone-8  (c 2)
   Genes: PP4_01070 or PP4_05140

1937. S-adenosyl-L-methionine:2-hexaprenyl-3-methyl-5-hydroxy-6-methoxy-1,4-benzoquinone 3-O-methyltransferase
   S-Adenosyl-L-methionine + 2-Hexaprenyl-3-methyl-5-hydroxy-6-methoxy-1,4-benzoquinone-c0 => S-Adenosyl-L-homocysteine + Ubiquinone-6-c0  (c 2)
   Genes: PP4_10020 or PP4_26530 or PP4_29470 or PP4_49100

1938. S-adenosyl-L-methionine:3-polyprenylcatechol 1-O-methyltransferase
   S-Adenosyl-L-methionine + 3-Polyprenylcatechol-c0 => H+ + S-Adenosyl-L-homocysteine + 2-Polyprenyl-6-methoxyphenol-c0  (c 2)
   Genes: PP4_34460

1939. S-adenosyl-L-methionine:3-Polyprenyl-4,5-dihydroxylate 5-O-methyltransferase
   S-Adenosyl-L-methionine + 3-Polyprenyl-4,5-dihydroxybenzoate-c0 => H+ + S-Adenosyl-L-homocysteine + 3-Polyprenyl-4-hydroxy-5-methoxybenzoate-c0  (c 2)
   Genes: PP4_36010

1940. S-adenosyl-L-methionine:tRNA 5-methylaminomethyl-2-thiouridine methyltransferase
   S-Adenosyl-L-methionine + tRNA containing 5-aminomethyl-2-thiouridine-c0 => H+ + S-Adenosyl-L-homocysteine + tRNA containing 5-methylaminomethyl-2-thiouridylate-c0  (c 2)